Borkfalkia_sp904373255_corn_gapFilled_adapted (ParkinsonLab/Chicken_microbiome): BAI-PWY
Organism: an organism or community that the file does not name
6 reactions and 2 genes.

reaction | equation | compartment | EC | gene rule | PMID
3alpha-Hydroxy-5beta-cholanate:NAD+ oxidoreductase | NAD + Lithocholate <-> H+ + NADH + 3-Oxo-5beta-cholanate | cytosol | 1.1.1.52 | k141_255_20010_18499 | -
3,7,12-trioxo-5beta-cholanate dehydrogenase | NAD + Cholate <-> H+ + NADH + (5beta,7alpha,12alpha)-7,12-dihydroxy-3-oxocholan-24-oate | cytosol | 1.1.1.52 | k141_255_20010_18499 | -
rxn43871_c0 | H+ + NADH + 12-alpha-hydroxy-3 oxochol-4-enoate -> NAD + (5beta,12alpha)-12-hydroxy-3-oxocholan-24-oate | cytosol | 1.3.1.114 | k141_255_21148_20048 | -
3alpha-hydroxycholanate dehydrogenase (NAD+) utilizing DCA | NAD + Deoxycholate <-> H+ + NADH + (5beta,12alpha)-12-hydroxy-3-oxocholan-24-oate | cytosol | 1.1.1.52 | k141_255_20010_18499 | -
3-alpha hydroxysteroid dehydrogenase, NAD+ dependent | NAD [cytosol] + Cholate [extracellular space] <-> H+ [cytosol] + NADH [cytosol] + (5beta,7alpha,12alpha)-7,12-dihydroxy-3-oxocholan-24-oate [extracellular space] | several | 1.1.1.52 | k141_255_20010_18499 | -
3-dehydro-bile acid Δ4,6-reductase | H+ + NADH + 3-oxochol-4-en-24-oate-c0 -> NAD + 3-Oxo-5beta-cholanate | cytosol | 1.3.1.114 | k141_255_21148_20048 | -

Genes: k141_255_20010_18499, k141_255_21148_20048